Biotin metabolism in Psychroflexus torquis (strain ATCC 700755 / ACAM 623)
Subsystem of Path2Models BMID000000142703, a genome-scale metabolic model of Psychroflexus torquis (strain ATCC 700755 / ACAM 623). It holds 15 reactions and 11 genes.
The model assigns no subsystems; reactions are grouped by the KEGG pathway of their KEGG reaction, so a group may be only a fragment of its pathway. Arrows are two-way because the pipeline did not curate directions.

reaction | equation | compartment | EC | gene rule | PMID
Biotinyl-5'-AMP:apo-[carboxylase] ligase (AMP-forming) | H(+) + AMP + Holo-[carboxylase] ⇌ biotinyl-5'-AMP + Apo-[carboxylase] | intracellular | 6.3.4.10, 6.3.4.11, 6.3.4.15, 6.3.4.9 | P700755_000385 | -
biotin:CoA ligase (AMP-forming) | H(+) + ATP + biotin ⇌ diphosphate(3-) + biotinyl-5'-AMP | intracellular | 6.2.1.11, 6.3.4.10, 6.3.4.11, 6.3.4.15, 6.3.4.9 | P700755_000385 | -
dethiobiotin:sulfur sulfurtransferase | 2 H(+) + dethiobiotin(1-) + 2 S-adenosyl-L-methionine + 2 e(-) + a sulfur acceptor ⇌ biotin + 2 5'-deoxyadenosine + 2 L-methionine zwitterion | intracellular | 2.8.1.6 | P700755_001326 | -
7,8-Diaminononanoate:carbon-dioxide cyclo-ligase | 3 H(+) + dethiobiotin(1-) + ADP + phosphate ⇌ 7,8-diaminononanoate cation + CO(2) + ATP | intracellular | 6.3.3.3 | P700755_001086 | -
6-Carboxyhexanoyl-CoA:L-alanine C-carboxyhexanoyltransferase (decarboxylating) | H(+) + L-alanine zwitterion + pimeloyl-CoA(5-) ⇌ 8-amino-7-oxononanoic acid zwitterion + CoA + CO(2) | intracellular | 2.3.1.47 | P700755_001088 | -
S-Adenosyl-L-methionine:8-amino-7-oxononanoate aminotransferase | 8-amino-7-oxononanoic acid zwitterion + S-adenosyl-L-methionine ⇌ 7,8-diaminononanoate cation + S-adenosyl-4-methylthio-2-oxobutanoate | intracellular | 2.6.1.62 | P700755_001085 | -
RXN-11484.c | 8-amino-7-oxononanoic acid zwitterion + CO(2) + holo-[acyl-carrier protein] ⇌ Pimelyl-[acyl-carrier protein] + L-alanine zwitterion | intracellular | 2.3.1.47 | P700755_001088 | -
glutaryl-[acp]-methyl-ester:malonyl-[acyl-carrier protein] C-acyltransferase (decarboxylating) | CO(2) + holo-[acyl-carrier protein] + 3-Ketopimeloyl-[acp] methyl ester ⇌ carboxyacetyl-[acyl-carrier protein] + Glutaryl-[acp] methyl ester | intracellular | 2.3.1.179, 2.3.1.41 | P700755_002075 | -
glutaryl-[acp]-methyl-ester:NADP+ oxidoreductase | H(+) + NADPH + Enoylglutaryl-[acp] methyl ester ⇌ NADP(+) + Glutaryl-[acp] methyl ester | intracellular | 1.3.1.10 | P700755_000564 or P700755_003928 | -
3-hydroxyglutaryl-[acp]-methyl-ester:NADP+ oxidoreductase | H(+) + NADPH + 3-Ketoglutaryl-[acp] methyl ester ⇌ NADP(+) + 3-Hydroxyglutaryl-[acp] methyl ester | intracellular | 1.1.1.100 | P700755_003210 or P700755_003869 | -
3-hydroxyglutaryl-[acp]-methyl-ester hydro-lyase | H2O + Enoylglutaryl-[acp] methyl ester ⇌ 3-Hydroxyglutaryl-[acp] methyl ester | intracellular | 4.2.1.59 | P700755_000480 | -
3-hydroxypimeloyl-[acp]-methyl-ester:NADP+ oxidoreductase | H(+) + NADPH + 3-Ketopimeloyl-[acp] methyl ester ⇌ NADP(+) + 3-Hydroxypimeloyl-[acp] methyl ester | intracellular | 1.1.1.100 | P700755_003210 or P700755_003869 | -
3-hydroxypimeloyl-[acp]-methyl-ester hydro-lyase | H2O + Enoylpimeloyl-[acp] methyl ester ⇌ 3-Hydroxypimeloyl-[acp] methyl ester | intracellular | 4.2.1.59 | P700755_000480 | -
pimelyl-[acyl-carrier protein]-methyl-ester:NADP+ oxidoreductase | H(+) + NADPH + Enoylpimeloyl-[acp] methyl ester ⇌ Pimelyl-[acyl-carrier protein] methyl ester + NADP(+) | intracellular | 1.3.1.10 | P700755_000564 or P700755_003928 | -
malonyl-[acyl-carrier protein]-methyl-ester:malonyl-[acyl-carrier protein] C-acyltransferase | CO(2) + holo-[acyl-carrier protein] + 3-Ketoglutaryl-[acp] methyl ester ⇌ carboxyacetyl-[acyl-carrier protein] + Malonyl-[acp] methyl ester | intracellular | 2.3.1.179, 2.3.1.41 | P700755_002075 | -

Genes: P700755_000385, P700755_001326, P700755_001086, P700755_001085, P700755_001088, P700755_003210, P700755_003869, P700755_000480, P700755_000564, P700755_003928, P700755_002075